One subsystem of SRR9220692.asm1 (Gibbons-Lab/2021_microbiome_course_data), a genome-scale metabolic model of an organism or community that the file does not name: 24 reactions.
The model file names no subsystems; reactions are grouped by the subsystem or pathway that their identifiers have in BiGG, VMH, KEGG or MetaCyc, so a group may be only a fragment of its pathway.

1. 1,4-alpha-D-glucan transport via diffusion (extracellular to periplasm) irreversible, EC 2.4.1.161
   1,4-alpha-D-glucan [extracellular space] => 1,4-alpha-D-glucan [periplasm]

2. 2 5 diketo D gluconate transport via diffusion  extracellular to periplasm
   2,5-diketo-D-gluconate [extracellular space] <=> 2,5-diketo-D-gluconate [periplasm]

3. 3OXOADPt LPAREN ex RPAREN
   3-Oxoadipate [extracellular space] <=> 3-Oxoadipate [periplasm]

4. Protocatechuate outher membrane transport
   3,4-Dihydroxybenzoate [extracellular space] <=> 3,4-Dihydroxybenzoate [periplasm]

5. 4-Hydroxybenzoate transport (extracellular)
   4-Hydroxybenzoate [extracellular space] <=> 4-Hydroxybenzoate [periplasm]

6. 4 Oxopentanoate transport via diffusion
   4 Oxopentanoate [extracellular space] <=> 4 Oxopentanoate [periplasm]

7. Adenosine transport via diffusion (extracellular to periplasm)
   Adenosine [extracellular space] <=> Adenosine [periplasm]

8. Benzyl alcohol transport via diffusion (extraorganism to periplasm)
   Benzyl alcohol [periplasm] <=> Benzyl alcohol [extracellular space]

9. Co transport via diffusion (extracellular to periplasm)
   Carbon monoxide [extracellular space] <=> Carbon monoxide [periplasm]
   Genes: none (spontaneous)

10. Creatine transport via diffusion  extracellular to periplasm
   Creatine cytosol [extracellular space] <=> Creatine cytosol [periplasm]

11. Creatinine transport via diffusion  extracellular to periplasm
   Creatinine [extracellular space] <=> Creatinine [periplasm]

12. Ferric-dicitrate transport via ton system (extracellular)
   Fe(III)dicitrate [extracellular space] + H+ [periplasm] => Fe(III)dicitrate [periplasm] + H+ [cytosol]

13. Fe-enterobactin transport via ton system (extracellular)
   Fe-enterobactin [extracellular space] + H+ [periplasm] => Fe-enterobactin [periplasm] + H+ [cytosol]

14. Glutarate transport via diffusion  extracellular to periplasm
   Glutarate [extracellular space] <=> Glutarate [periplasm]

15. Bicarbonate transport via diffusion (extracellular to periplasm)
   Bicarbonate [extracellular space] <=> Bicarbonate [periplasm]

16. MaltoseMaltotriose transport via diffusion (extracellular to periplasm) irreversible
   Maltose [extracellular space] => Maltose [periplasm]

17. Phenylethanol transport difusion
   Phenylethyl alcohol [extracellular space] <=> Phenylethyl alcohol [periplasm]

18. R 3 Hydroxy acid transport diffusion C100  extracellular to periplasm
   3 hydroxydecanoic acid [periplasm] <=> 3 hydroxydecanoic acid [extracellular space]

19. R 3 Hydroxy acid transport diffusion C101  extracellular to periplasm
   3 Hydroxy 4Z decenic acid [periplasm] <=> 3 Hydroxy 4Z decenic acid [extracellular space]

20. R 3 Hydroxy acid transport diffusion C140  extracellularperiplasm
   3 Hydroxytetradecanoic acid [periplasm] <=> 3 Hydroxytetradecanoic acid [extracellular space]

21. R 3 Hydroxy acid transport diffusion C60  extracellular to periplasm
   3 hydroxyhexanoic acid [periplasm] <=> 3 hydroxyhexanoic acid [extracellular space]

22. Salmochelin S4 Fe III transport via ton system extracellular
   H+ [periplasm] + Salmochelin-S4-Fe-III [extracellular space] => H+ [cytosol] + Salmochelin-S4-Fe-III [periplasm]

23. Trinitrotoluene transport via diffusion  extracellular to periplasm  irreversible
   2 4 6 Trinitrotoluene [extracellular space] => 2 4 6 Trinitrotoluene [periplasm]

24. Uridine transport via diffusion (extracellular to periplasm)
   Uridine [extracellular space] <=> Uridine [periplasm]

Subsystem: Transport, Outer Membrane